Pathway: Phenylalanine, tyrosine and tryptophan biosynthesis - Maribacter sp. MJ134
KEGG pathway mare00400
Organism: Maribacter sp. MJ134 (Prokaryotes > Bacteria > Bacteroidota > Maribacter)
The steps and any description are KEGG's general ones. This genome's genes are matched to them by orthology.
Only part of this genome's gene assignments is listed here.
Class: Metabolism > Amino acid metabolism

Tryptophan biosynthesis, chorismate => tryptophan (module M00023, complete in this genome):
Step 1: Chorismate => Anthranilate. Chorismate + Ammonia <=> Anthranilate + Pyruvate + H2O (R00985, EC 4.1.3.27). Catalysed by anthranilate synthase component I: EJ994_01520; anthranilate synthase component II: EJ994_01515. Alternatively: Chorismate + L-Glutamine <=> Anthranilate + Pyruvate + L-Glutamate (R00986, EC 4.1.3.27). Catalysed by anthranilate synthase component I: EJ994_01520; anthranilate synthase component II: EJ994_01515.
Step 2: Anthranilate <=> N-(5-Phospho-D-ribosyl)anthranilate. N-(5-Phospho-D-ribosyl)anthranilate + Diphosphate <=> Anthranilate + 5-Phospho-alpha-D-ribose 1-diphosphate (R01073, EC 2.4.2.18). Catalysed by anthranilate phosphoribosyltransferase: trpD (EJ994_01510).
Step 3: N-(5-Phospho-D-ribosyl)anthranilate <=> 1-(2-Carboxyphenylamino)-1-deoxy-D-ribulose 5-phosphate (R03509, EC 5.3.1.24). Catalysed by phosphoribosylanthranilate isomerase: EJ994_01500.
Step 4: 1-(2-Carboxyphenylamino)-1-deoxy-D-ribulose 5-phosphate <=> Indoleglycerol phosphate. 1-(2-Carboxyphenylamino)-1-deoxy-D-ribulose 5-phosphate <=> Indoleglycerol phosphate + CO2 + H2O (R03508, EC 4.1.1.48). Catalysed by indole-3-glycerol phosphate synthase: trpC (EJ994_01505).
Step 5: Indoleglycerol phosphate <=> L-Tryptophan. L-Serine + Indoleglycerol phosphate <=> L-Tryptophan + D-Glyceraldehyde 3-phosphate + H2O (R02722, EC 4.2.1.20). Catalysed by tryptophan synthase alpha chain: EJ994_01485; tryptophan synthase beta chain: trpB (EJ994_01495).

Shikimate pathway, phosphoenolpyruvate + erythrose-4P => chorismate (module M00022, partly present):
Step 1: Phosphoenolpyruvate + D-Erythrose 4-phosphate => 2-Dehydro-3-deoxy-D-arabino-heptonate 7-phosphate. Reaction R01826.
Step 2: 2-Dehydro-3-deoxy-D-arabino-heptonate 7-phosphate => 3-Dehydroquinate. 2-Dehydro-3-deoxy-D-arabino-heptonate 7-phosphate <=> 3-Dehydroquinate + Orthophosphate (R03083, EC 4.2.3.4). Catalysed by 3-dehydroquinate synthase: EJ994_02340, aroB (EJ994_05090).
Step 3: 3-Dehydroquinate <=> 3-Dehydroshikimate. 3-Dehydroquinate <=> 3-Dehydroshikimate + H2O (R03084, EC 4.2.1.10). Catalysed by 3-dehydroquinate dehydratase II: aroQ (EJ994_02175).
Step 4: 3-Dehydroshikimate <=> Shikimate. Reaction R02413.
Step 5: Shikimate => Shikimate 3-phosphate. ATP + Shikimate <=> ADP + Shikimate 3-phosphate (R02412, EC 2.7.1.71). Catalysed by shikimate kinase: EJ994_07370.
Step 6: Shikimate 3-phosphate <=> 5-O-(1-Carboxyvinyl)-3-phosphoshikimate. Phosphoenolpyruvate + Shikimate 3-phosphate <=> Orthophosphate + 5-O-(1-Carboxyvinyl)-3-phosphoshikimate (R03460, EC 2.5.1.19). Catalysed by 3-phosphoshikimate 1-carboxyvinyltransferase: EJ994_00650.
Step 7: 5-O-(1-Carboxyvinyl)-3-phosphoshikimate => Chorismate. 5-O-(1-Carboxyvinyl)-3-phosphoshikimate <=> Chorismate + Orthophosphate (R01714, EC 4.2.3.5). Catalysed by chorismate synthase: EJ994_04245.

Phenylalanine biosynthesis, chorismate => phenylpyruvate => phenylalanine (module M00024, partly present):
Step 1: Chorismate <=> Prephenate (R01715, EC 5.4.99.5). Catalysed by chorismate mutase: EJ994_00625.
Step 2: Prephenate => Phenylpyruvate. Prephenate <=> Phenylpyruvate + H2O + CO2 (R01373, EC 4.2.1.51). Catalysed by prephenate dehydratase: EJ994_00610.
Step 3: Phenylpyruvate <=> L-Phenylalanine. L-Phenylalanine + 2-Oxoglutarate <=> Phenylpyruvate + L-Glutamate (R00694, EC 2.6.1.1, 2.6.1.9). Catalysed by aspartate aminotransferase: EJ994_00965, EJ994_01305; histidinol-phosphate aminotransferase: hisC (EJ994_04990), EJ994_05905, EJ994_10910, EJ994_14435, EJ994_16755.

Tyrosine biosynthesis, chorismate => HPP => tyrosine (module M00025, partly present):
Step 1: Chorismate <=> Prephenate. Reaction R01715 (EJ994_00625), as in step 1 of module M00024.
Step 2: Prephenate <=> 3-(4-Hydroxyphenyl)pyruvate. Prephenate + NAD+ <=> 3-(4-Hydroxyphenyl)pyruvate + CO2 + NADH + H+ (R01728, EC 1.3.1.12). Catalysed by prephenate dehydrogenase: EJ994_00620.
Step 3: 3-(4-Hydroxyphenyl)pyruvate <=> L-Tyrosine. L-Tyrosine + 2-Oxoglutarate <=> 3-(4-Hydroxyphenyl)pyruvate + L-Glutamate (R00734, EC 2.6.1.1, 2.6.1.9). Catalysed by aspartate aminotransferase: EJ994_00965, EJ994_01305; histidinol-phosphate aminotransferase: hisC, EJ994_05905, EJ994_10910, EJ994_14435, EJ994_16755.

Further reactions:
L-Arogenate => L-Phenylalanine. L-Arogenate <=> L-Phenylalanine + H2O + CO2 (R00691, EC 4.2.1.51). Catalysed by prephenate dehydratase: EJ994_00610.
Indoleglycerol phosphate <=> Indole. Indoleglycerol phosphate <=> Indole + D-Glyceraldehyde 3-phosphate (R02340, EC 4.2.1.20). Catalysed by tryptophan synthase alpha chain: EJ994_01485; tryptophan synthase beta chain: trpB.
Indole => L-Tryptophan. L-Serine + Indole <=> L-Tryptophan + H2O (R00674, EC 4.2.1.20). Catalysed by tryptophan synthase alpha chain: EJ994_01485; tryptophan synthase beta chain: trpB.
L-Phenylalanine => L-Tyrosine. Tetrahydrobiopterin + L-Phenylalanine + Oxygen <=> Dihydrobiopterin + L-Tyrosine + H2O (R01795, EC 1.14.16.1). Catalysed by phenylalanine-4-hydroxylase: EJ994_16860.

Modules complete in this genome:
Tryptophan biosynthesis, chorismate => tryptophan (M00023)
